One subsystem of Path2Models BMID000000142058, a genome-scale metabolic model of Sulfolobus islandicus (strain HVE10/4): 6 reactions and 5 genes.
The model assigns no subsystems; reactions are grouped by the KEGG pathway of their KEGG reaction, so a group may be only a fragment of its pathway. Arrows are two-way because the pipeline did not curate directions.

1. Thiamin hydrolase, EC 3.5.99.2
   H2O + Thiamine <-> H(+) + 4-amino-5-hydroxymethyl-2-methylpyrimidine + 5-(2-hydroxyethyl)-4-methylthiazole  (intracellular)
   Genes: tenA [SiH_2671]

2. ATP:4-amino-5-hydroxymethyl-2-methylpyrimidine 5-phosphotransferase, EC 2.7.1.49
   H(+) + ADP + 4-amino-2-methyl-5-phosphonatomethylpyrimidine(2-) <-> ATP + 4-amino-5-hydroxymethyl-2-methylpyrimidine  (intracellular)
   Genes: thiD [SiH_0191]

3. R07461
   [Enzyme]-S-sulfanylcysteine + C15813 <-> C15814  (intracellular)
   Genes: thiI [SiH_1745]

4. ATP:4-amino-2-methyl-5-phosphomethylpyrimidine phosphotransferase, EC 2.7.4.7
   2-Methyl-4-amino-5-hydroxymethylpyrimidine diphosphate + ADP <-> ATP + 4-amino-2-methyl-5-phosphonatomethylpyrimidine(2-)  (intracellular)
   Genes: thiD [SiH_0191]

5. Thiamin diphosphate phosphohydrolase, EC 3.6.1.15
   H2O + Thiamine diphosphate <-> H(+) + thiamine(1+) monophosphate(2-) + phosphate  (intracellular)
   Genes: SIH_RS14205 [SiH_2746] or SIH_RS09665 [SiH_1837]

6. ATP:thiamin-phosphate phosphotransferase, EC 2.7.4.16
   ATP + thiamine(1+) monophosphate(2-) <-> ADP + Thiamine diphosphate  (intracellular)
   Genes: SIH_RS09665 [SiH_1837] or SIH_RS14205 [SiH_2746]

Subsystem: Thiamine metabolism